Colanic Acid Building Blocks Biosynthesis (SMP0443945)

Organism: Citrobacter freundii ATCC 8090 = MTCC 1658
Category: Metabolite Pathway / Metabolic
Propagated by homology from SMP0000967

Summary:
The colonic acid building blocks biosynthesis starts with a Beta-D-Glucose undergoing a transport reaction mediated by a glucose PTS permease. The permease phosphorylates the Beta-D-Glucose, producing a Beta-D-Glucose 6-phosphate. This compound can either change to an Alpha-D-Glucose 6-phosphate spontaneously or into a fructose 6-phosphate through a glucose-6-phosphate isomerase. The latter compound can also be present in E.coli through the interaction of D-fructose and a mannose PTS permease which phosphorylate the D-fructose. Fructose 6-phosphate interacts in a reversible reaction with mannose-6-phosphate isomerase in order to produce a Alpha-D-mannose 6-phosphate. This compound can also be present in E.coli through the interaction of Alpha-D-mannose and a mannose PTS permease which phosphorylates the alpha-D-mannose. Alpha-D-mannose 6-phosphate interacts in a reversible reaction with a phosphomannomutase to produce a alpha-D-mannose 1-phosphate. This compound in turn with a hydrogen ion and gtp undergoes a reaction with a mannose-1-phosphate guanylyltransferase, releasing a pyrophosphate and producing a guanosine diphosphate mannose. Guanosine diphosphate mannose interacts with gdp-mannose 4,6-dehydratase releasing a water, and gdp-4-dehydro-6-deoxy-D-mannose. This compound in turn with hydrogen ion and NADPH interact with GDP-L-fucose synthase releasing NADP and producing a GDP-L-fucose. The Alpha-D-Glucose 6-phosphate interacts in a reversible reaction with phosphoglucomutase-1 to produce a alpha-D-glucose 1-phosphate. This in turn with UTP and hydrogen ion interact with UTP--glucose-1-phosphate uridyleltransferase releasing a pyrophosphate and UDP-glucose. UDP-glucose can either interact with galactose-1-phosphate uridylyltransferase to produce a UDP-galactose or in turn with NAD and water interact with UDP-glucose 6-dehydrogenase releasing a NADH and a hydrogen ion and producing a UDP-glucuronate. GDP-L-fucose, UDP-glucose, UDP-galactose and UDP-glucuronate are sugars that need to be activated in the form of nucleotide sugar prior to their assembly into colanic acid, also known as M antigen. Colanic acid is an extracellular polysaccharide which has been linked to a cluster of 19 genes(wca).